One subsystem of bin90.mdl (vicru93/Community-scale-metabolic-modelling-in-AD), a genome-scale metabolic model of an organism or community that the file does not name: 7 reactions and 7 genes.
The model file names no subsystems; reactions are grouped by the subsystem or pathway that their identifiers have in BiGG, VMH, KEGG or MetaCyc, so a group may be only a fragment of its pathway.

- NADP + 5-Methyltetrahydrofolate ⇌ NADPH + H+ + 5-10-Methylenetetrahydrofolate in the cytosol. 5-methyltetrahydrofolate:NADP+ oxidoreductase (EC 1.5.1.20), encoded by bin90.fa_assembly.RAST.CDS.551 and bin90.fa_assembly.RAST.CDS.551_mRNA. Rhea 19820; KEGG R01224; MetaNetX MNXR101752, MNXR141868.
- NADP + 5-10-Methylenetetrahydrofolate ⇌ NADPH + 5-10-Methenyltetrahydrofolate in the cytosol. 5,10-methylenetetrahydrofolate:NADP+ oxidoreductase (EC 1.5.1.5), encoded by bin90.fa_assembly.RAST.CDS.881. Rhea 22815; KEGG R01220; MetaNetX MNXR141865, MNXR101749.
- H2O + 5-10-Methenyltetrahydrofolate ⇌ H+ + 10-Formyltetrahydrofolate in the cytosol. 5,10-Methenyltetrahydrofolate 5-hydrolase(decyclizing) (EC 3.5.4.9), encoded by bin90.fa_assembly.RAST.CDS.881. Rhea 23703; KEGG R01655; MetaNetX MNXR101748.
- H2O + 5-10-Methenyltetrahydrofolate ⇌ H+ + 5-Formyltetrahydrofolate in the cytosol. S-Aminomethyldihydrolipoylprotein:(6S)-tetrahydrofolate aminomethyltransferase (ammonia-forming) (EC 2.1.2.10), encoded by bin90.fa_assembly.RAST.CDS.1332 and bin90.fa_assembly.RAST.CDS.1332_mRNA. KEGG R02300; MetaNetX MNXR99614.
- ATP + 5-Formyltetrahydrofolate → ADP + Phosphate + 5-10-Methenyltetrahydrofolate in the cytosol. 5-Formyltetrahydrofolate cyclo-ligase (ADP-forming) (EC 6.3.3.2), encoded by bin90.fa_assembly.RAST.CDS.1129 and bin90.fa_assembly.RAST.CDS.1129_mRNA. Rhea 10491; KEGG R02301; MetaNetX MNXR99668.
- NAD + 5-Methyltetrahydrofolate ⇌ NADH + H+ + 5-10-Methylenetetrahydrofolate in the cytosol. 5-methyltetrahydrofolate:NAD+ oxidoreductase (EC 1.5.1.20), encoded by bin90.fa_assembly.RAST.CDS.551 and bin90.fa_assembly.RAST.CDS.551_mRNA. Rhea 19824; KEGG R07168; MetaNetX MNXR142121, MNXR101751.
- 2 NADPH + 2 H+ + Folate → 2 NADP + Tetrahydrofolate in the cytosol. 5,6,7,8-tetrahydrofolate:NADP+ oxidoreductase (EC 1.5.1.3), no gene assigned. KEGG R00940; MetaNetX MNXR139013.

Subsystem: One carbon pool by folate